Degradation of aromatic compounds - Leptospira kirschneri
KEGG pathway lkr01220
Organism: Leptospira kirschneri (Prokaryotes > Bacteria > Spirochaetota > Leptospira)
Derived from the reference map by orthology, which does not show that the pathway is active here.
Class: Pathway map

Reactions
  trans-Cinnamate => cis-3-(3-Carboxyethenyl)-3,5-cyclohexadiene-1,2-diol. trans-Cinnamate + Oxygen + NADH + H+ <=> cis-3-(3-Carboxyethenyl)-3,5-cyclohexadiene-1,2-diol + NAD+ (R06783, EC 1.14.12.19). Catalysed by 3-phenylpropionate/trans-cinnamate dioxygenase ferredoxin component: FH602_08110.
  Phenol => 4-Hydroxybenzoate. 4-Hydroxybenzoate <=> Phenol + CO2 (R01238, EC 4.1.1.61). Catalysed by flavin prenyltransferase: FH602_16470.
  Phenylpropanoate => cis-3-(Carboxy-ethyl)-3,5-cyclo-hexadiene-1,2-diol. Phenylpropanoate + Oxygen + NADH + H+ <=> cis-3-(Carboxy-ethyl)-3,5-cyclo-hexadiene-1,2-diol + NAD+ (R06782, EC 1.14.12.19). Catalysed by 3-phenylpropionate/trans-cinnamate dioxygenase ferredoxin component: FH602_08110.
